Cardiolipin Biosynthesis CL(20:3(11Z,14Z,17Z)/16:0/16:0/18:1(9Z)) (SMP0681506)

Organism: Rattus norvegicus
Category: Metabolite Pathway / Metabolic
Propagated by homology from SMP0233291

Description:
Cardiolipin (CL) is an important component of the inner mitochondrial membrane where it constitutes about 20% of the total lipid composition. It is essential for the optimal function of numerous enzymes that are involved in mitochondrial energy metabolism (Wikipedia). Cardiolipin biosynthesis occurs mainly in the mitochondria, but there also exists an alternative synthesis route for CDP-diacylglycerol that takes place in the endoplasmic reticulum. This second route may supplement this pathway. All membrane-localized enzymes are coloured dark green in the image. First, dihydroxyacetone phosphate (or glycerone phosphate) from glycolysis is used by the cytosolic enzyme glycerol-3-phosphate dehydrogenase [NAD(+)] to synthesize sn-glycerol 3-phosphate. Second, the mitochondrial outer membrane enzyme glycerol-3-phosphate acyltransferase esterifies an acyl-group to the sn-1 position of sn-glycerol 3-phosphate to form 1-acyl-sn-glycerol 3-phosphate (lysophosphatidic acid or LPA). Third, the enzyme 1-acyl-sn-glycerol-3-phosphate acyltransferase converts LPA into phosphatidic acid (PA or 1,2-diacyl-sn-glycerol 3-phosphate) by esterifying an acyl-group to the sn-2 position of the glycerol backbone. PA is then transferred to the inner mitochondrial membrane to continue cardiolipin synthesis. Fourth, magnesium-dependent phosphatidate cytidylyltransferase catalyzes the conversion of PA into CDP-diacylglycerol. Fifth, CDP-diacylglycerol--glycerol-3-phosphate 3-phosphatidyltransferase synthesizes phosphatidylglycerophosphate (PGP). Sixth, phosphatidylglycerophosphatase and protein-tyrosine phosphatase dephosphorylates PGP to form phosphatidylglycerol (PG). Last, cardiolipin synthase catalyzes the synthesis of cardiolipin by transferring a phosphatidyl group from a second CDP-diacylglycerol to PG. It requires a divalent metal cation cofactor.

References:
PMID 15057822, PMID 22673903, PMID 15489334, PMID 15632090